Pathway: Biosynthesis of nucleotide sugars - Ralstonia nicotianae
KEGG pathway rnc01250
Organism: Ralstonia nicotianae (Prokaryotes > Bacteria > Betaproteobacteria > Ralstonia)
Genes are placed on KEGG's reference pathway by orthology. The organism may not use every step.
Class: Pathway map

UDP-MurNAc biosynthesis, Fru-6P => UDP-MurNAc (module M00995, complete in this genome)
(1) D-Fructose 6-phosphate => D-Glucosamine 6-phosphate. L-Glutamine + D-Fructose 6-phosphate <=> L-Glutamate + D-Glucosamine 6-phosphate (R00768, EC 2.6.1.16). Catalysed by glutamine---fructose-6-phosphate transaminase (isomerizing): glmS (GO999_15785).
(2) D-Glucosamine 6-phosphate => alpha-D-Glucosamine 1-phosphate. alpha-D-Glucosamine 1-phosphate <=> D-Glucosamine 6-phosphate (R02060, EC 5.4.2.10). Catalysed by phosphoglucosamine mutase: glmM (GO999_07405).
(3) alpha-D-Glucosamine 1-phosphate => N-Acetyl-alpha-D-glucosamine 1-phosphate. Acetyl-CoA + alpha-D-Glucosamine 1-phosphate <=> CoA + N-Acetyl-alpha-D-glucosamine 1-phosphate (R05332, EC 2.3.1.157). Catalysed by bifunctional UDP-N-acetylglucosamine pyrophosphorylase / glucosamine-1-phosphate N-acetyltransferase: glmU (GO999_15790).
(4) N-Acetyl-alpha-D-glucosamine 1-phosphate => UDP-N-acetyl-alpha-D-glucosamine. UTP + N-Acetyl-alpha-D-glucosamine 1-phosphate <=> Diphosphate + UDP-N-acetyl-alpha-D-glucosamine (R00416, EC 2.7.7.23). Catalysed by bifunctional UDP-N-acetylglucosamine pyrophosphorylase / glucosamine-1-phosphate N-acetyltransferase: glmU.
(5) UDP-N-acetyl-alpha-D-glucosamine => UDP-N-acetyl-3-(1-carboxyvinyl)-D-glucosamine. Phosphoenolpyruvate + UDP-N-acetyl-alpha-D-glucosamine <=> UDP-N-acetyl-3-(1-carboxyvinyl)-D-glucosamine + Orthophosphate (R00660, EC 2.5.1.7). Catalysed by UDP-N-acetylglucosamine 1-carboxyvinyltransferase: murA (GO999_02150).
(6) UDP-N-acetyl-3-(1-carboxyvinyl)-D-glucosamine => UDP-N-acetylmuramate. UDP-N-acetylmuramate + NAD+ <=> UDP-N-acetyl-3-(1-carboxyvinyl)-D-glucosamine + NADH + H+ (R03191, EC 1.3.1.98). Catalysed by UDP-N-acetylmuramate dehydrogenase: murB (GO999_03965). Alternatively: UDP-N-acetylmuramate + NADP+ <=> UDP-N-acetyl-3-(1-carboxyvinyl)-D-glucosamine + NADPH + H+ (R03192, EC 1.3.1.98). Catalysed by UDP-N-acetylmuramate dehydrogenase: murB.

CMP-KDO biosynthesis, ribulose-5P => CMP-KDO (module M00063, complete in this genome)
(1) D-Ribulose 5-phosphate => D-Arabinose 5-phosphate. D-Arabinose 5-phosphate <=> D-Ribulose 5-phosphate (R01530, EC 5.3.1.13). Catalysed by arabinose-5-phosphate isomerase: GO999_14610.
(2) D-Arabinose 5-phosphate => 3-Deoxy-D-manno-octulosonate 8-phosphate. 3-Deoxy-D-manno-octulosonate 8-phosphate + Orthophosphate <=> Phosphoenolpyruvate + D-Arabinose 5-phosphate + H2O (R03254, EC 2.5.1.55). Catalysed by 2-dehydro-3-deoxyphosphooctonate aldolase (KDO 8-P synthase): kdsA (GO999_10835).
(3) 3-Deoxy-D-manno-octulosonate 8-phosphate => 3-Deoxy-D-manno-octulosonate. 3-Deoxy-D-manno-octulosonate 8-phosphate + H2O <=> 3-Deoxy-D-manno-octulosonate + Orthophosphate (R03350, EC 3.1.3.45). Catalysed by 3-deoxy-D-manno-octulosonate 8-phosphate phosphatase (KDO 8-P phosphatase): GO999_14615.
(4) 3-Deoxy-D-manno-octulosonate => CMP-3-deoxy-D-manno-octulosonate. CTP + 3-Deoxy-D-manno-octulosonate <=> Diphosphate + CMP-3-deoxy-D-manno-octulosonate (R03351, EC 2.7.7.38). Catalysed by 3-deoxy-manno-octulosonate cytidylyltransferase (CMP-KDO synthetase): kdsB (GO999_04055).

dTDP-L-Rha biosynthesis, Glc-1P => dTDP-L-Rha (module M00793, complete in this genome)
(1) D-Glucose 1-phosphate => dTDP-glucose. dTTP + D-Glucose 1-phosphate <=> Diphosphate + dTDP-glucose (R02328, EC 2.7.7.24). Catalysed by glucose-1-phosphate thymidylyltransferase: rfbA (GO999_13165).
(2) dTDP-glucose => dTDP-4-oxo-6-deoxy-D-glucose. dTDP-glucose <=> dTDP-4-oxo-6-deoxy-D-glucose + H2O (R06513, EC 4.2.1.46). Catalysed by dTDP-glucose 4,6-dehydratase: rfbB (GO999_13175).
(3) dTDP-4-oxo-6-deoxy-D-glucose <=> dTDP-4-dehydro-beta-L-rhamnose (R06514, EC 5.1.3.13). Catalysed by dTDP-4-dehydrorhamnose 3,5-epimerase: rfbC (GO999_13160).
(4) dTDP-4-dehydro-beta-L-rhamnose => dTDP-L-rhamnose. dTDP-L-rhamnose + NADP+ <=> dTDP-4-dehydro-beta-L-rhamnose + NADPH + H+ (R02777, EC 1.1.1.133). Catalysed by dTDP-4-dehydrorhamnose reductase: GO999_01130, rfbD (GO999_13170).

UDP-MurNAc biosynthesis, anhMurNAc => UDP-MurNAc (module M00996, complete in this genome)
(1) 1,6-Anhydro-N-acetyl-beta-muramate => N-Acetylmuramic acid 6-phosphate. ATP + 1,6-Anhydro-N-acetyl-beta-muramate + H2O <=> ADP + N-Acetylmuramic acid 6-phosphate (R12755, EC 2.7.1.170). Catalysed by anhydro-N-acetylmuramic acid kinase: GO999_14180.
(2) N-Acetylmuramic acid 6-phosphate => N-Acetylmuramate. N-Acetylmuramic acid 6-phosphate + H2O <=> N-Acetylmuramate + Orthophosphate (R11785, EC 3.1.3.105). Catalysed by N-acetyl-D-muramate 6-phosphate phosphatase: GO999_11925.
(3) N-Acetylmuramate => N-Acetylmuramic acid alpha-1-phosphate. N-Acetylmuramate + ATP <=> N-Acetylmuramic acid alpha-1-phosphate + ADP (R11024, EC 2.7.1.221). Catalysed by N-acetylmuramate 1-kinase: GO999_14075.
(4) N-Acetylmuramic acid alpha-1-phosphate => UDP-N-acetylmuramate. N-Acetylmuramic acid alpha-1-phosphate + UTP <=> UDP-N-acetylmuramate + Diphosphate (R11025, EC 2.7.7.99). Catalysed by N-acetyl-alpha-D-muramate 1-phosphate uridylyltransferase: GO999_14090.

UDP-Glc biosynthesis, Glc => UDP-Glc (module M00549, complete in this genome)
(1) alpha-D-Glucose => alpha-D-Glucose 6-phosphate. ATP + alpha-D-Glucose <=> ADP + alpha-D-Glucose 6-phosphate (R01786, EC 2.7.1.2). Catalysed by glucokinase: GO999_21645.
(2) alpha-D-Glucose 6-phosphate => D-Glucose 1-phosphate. D-Glucose 1-phosphate <=> alpha-D-Glucose 6-phosphate (R00959, EC 5.4.2.2). Catalysed by phosphomannomutase / phosphoglucomutase: GO999_13130.
(3) D-Glucose 1-phosphate => UDP-glucose. UTP + D-Glucose 1-phosphate <=> Diphosphate + UDP-glucose (R00289, EC 2.7.7.9). Catalysed by UTP--glucose-1-phosphate uridylyltransferase: galU (GO999_05680), galU (GO999_22280).

UDP-ManNAcA biosynthesis, UDP-GlcNAc => UDP-ManNAcA (module M01014, complete in this genome)
(1) UDP-N-acetyl-alpha-D-glucosamine <=> UDP-N-acetyl-D-mannosamine (R00420, EC 5.1.3.14). Catalysed by UDP-N-acetylglucosamine 2-epimerase (non-hydrolysing): GO999_19105, GO999_24440.
(2) UDP-N-acetyl-D-mannosamine => UDP-N-acetyl-D-mannosaminouronate. UDP-N-acetyl-D-mannosamine + 2 NAD+ + H2O <=> UDP-N-acetyl-D-mannosaminouronate + 2 NADH + 2 H+ (R03317, EC 1.1.1.336). Catalysed by UDP-N-acetyl-D-mannosaminuronic acid dehydrogenase: wecC (GO999_19100).

ADP-LDmanHep biosynthesis, sedoheptulose-7P => ADP-LDmanHep (module M00064, partly present)
(1) Sedoheptulose 7-phosphate => D-glycero-beta-D-manno-Heptose 7-phosphate. Reaction R05645. No gene is listed for this step.
(2) D-glycero-beta-D-manno-Heptose 7-phosphate => D-glycero-beta-D-manno-Heptose 1,7-bisphosphate. ATP + D-glycero-beta-D-manno-Heptose 7-phosphate <=> ADP + D-glycero-beta-D-manno-Heptose 1,7-bisphosphate (R05646, EC 2.7.1.167). Catalysed by D-glycero-beta-D-manno-heptose-7-phosphate kinase: rfaE1 (GO999_11840).
(3) D-glycero-beta-D-manno-Heptose 1,7-bisphosphate => D-glycero-beta-D-manno-Heptose 1-phosphate. D-glycero-beta-D-manno-Heptose 1,7-bisphosphate + H2O <=> D-glycero-beta-D-manno-Heptose 1-phosphate + Orthophosphate (R05647, EC 3.1.3.82). Catalysed by D-glycero-D-manno-heptose 1,7-bisphosphate phosphatase: gmhB (GO999_14030).
(4) D-glycero-beta-D-manno-Heptose 1-phosphate => ADP-D-glycero-beta-D-manno-heptose. ATP + D-glycero-beta-D-manno-Heptose 1-phosphate <=> Diphosphate + ADP-D-glycero-beta-D-manno-heptose (R05644, EC 2.7.7.70). Catalysed by D-glycero-beta-D-manno-heptose 1-phosphate adenylyltransferase: rfaE2 (GO999_15180).
(5) ADP-D-glycero-beta-D-manno-heptose <=> ADP-L-glycero-beta-D-manno-heptose (R05176, EC 5.1.3.20). Catalysed by ADP-L-glycero-D-manno-heptose 6-epimerase: rfaD (GO999_11835).

Further reactions
  CDP-4-dehydro-6-deoxy-D-glucose => CDP-4-dehydro-3,6-dideoxy-D-glucose. CDP-4-dehydro-3,6-dideoxy-D-glucose + NAD+ + H2O <=> CDP-4-dehydro-6-deoxy-D-glucose + NADH + H+ (R03391, EC 1.17.1.1). Catalysed by CDP-4-dehydro-6-deoxyglucose reductase, E3: GO999_04495.
  CDP-4-dehydro-6-deoxy-D-glucose => CDP-4-dehydro-3,6-dideoxy-D-glucose. CDP-4-dehydro-3,6-dideoxy-D-glucose + NADP+ + H2O <=> CDP-4-dehydro-6-deoxy-D-glucose + NADPH + H+ (R03392, EC 1.17.1.1). Catalysed by CDP-4-dehydro-6-deoxyglucose reductase, E3: GO999_04495.
  D-Mannose 6-phosphate <=> D-Mannose 1-phosphate (R01818, EC 5.4.2.8). Catalysed by phosphomannomutase / phosphoglucomutase: GO999_13130.
  D-glycero-alpha-D-manno-Heptose 1,7-bisphosphate => D-glycero-alpha-D-manno-Heptose 1-phosphate. D-glycero-alpha-D-manno-Heptose 1,7-bisphosphate + H2O <=> D-glycero-alpha-D-manno-Heptose 1-phosphate + Orthophosphate (R09771, EC 3.1.3.83). Catalysed by D-glycero-D-manno-heptose 1,7-bisphosphate phosphatase: gmhB.
  UDP-glucose => UDP-glucuronate. UDP-glucose + H2O + 2 NAD+ <=> UDP-glucuronate + 2 NADH + 2 H+ (R00286, EC 1.1.1.22). Catalysed by UDPglucose 6-dehydrogenase: GO999_11845.
  UDP-glucose <=> UDP-alpha-D-galactose (R00291, EC 5.1.3.2). Catalysed by UDP-glucose 4-epimerase: galE (GO999_19540).
  alpha-D-Glucose 6-phosphate <=> D-Fructose 6-phosphate (R13199, EC 5.3.1.9). Catalysed by glucose-6-phosphate isomerase: GO999_08215.
  N-Acetyl-D-glucosamine => N-Acetyl-alpha-D-glucosamine 1-phosphate. N-Acetyl-D-glucosamine + ATP <=> N-Acetyl-alpha-D-glucosamine 1-phosphate + ADP (R08968, EC 2.7.1.162, 2.7.1.-). Catalysed by N-acetylmuramate 1-kinase: GO999_14075.
  D-Fructose => D-Fructose 6-phosphate. ATP + D-Fructose <=> ADP + D-Fructose 6-phosphate (R00760, EC 2.7.1.4). Catalysed by fructokinase: GO999_06145, GO999_20425.

Modules complete in this genome
  CMP-KDO biosynthesis, ribulose-5P => CMP-KDO (M00063)
  UDP-Glc biosynthesis, Glc => UDP-Glc (M00549)
  dTDP-L-Rha biosynthesis, Glc-1P => dTDP-L-Rha (M00793)
  UDP-GlcNAc biosynthesis, prokaryotes, Fru-6P => UDP-GlcNAc (M00909)
  UDP-MurNAc biosynthesis, Fru-6P => UDP-MurNAc (M00995)
  UDP-ManNAcA biosynthesis, UDP-GlcNAc => UDP-ManNAcA (M01014)
  UDP-MurNAc biosynthesis, anhMurNAc => UDP-MurNAc (M00996)
